A KEGG organism pathway
Organism: Clostridium beijerinckii ATCC 35702 (Prokaryotes > Bacteria > Clostridia > Clostridium)
Derived from the reference map by orthology, which does not show that the pathway is active here.

Reaction sequence 1 (genes listed for only part of it)
1) D-Fructose 6-phosphate <=> D-Mannose 6-phosphate. D-Mannose 6-phosphate <=> D-Fructose 6-phosphate (R00772, EC 5.3.1.8). Catalysed by mannose-6-phosphate isomerase: Cbs_0996.
2) D-Mannose 6-phosphate <=> D-Mannose 1-phosphate. Reaction R01818. No gene is listed for this step.
3) D-Mannose 1-phosphate => GDP-mannose. GTP + D-Mannose 1-phosphate <=> Diphosphate + GDP-mannose (R00885, EC 2.7.7.13). Catalysed by mannose-1-phosphate guanylyltransferase: Cbs_0318.

Further reactions
  D-Fructose => D-Fructose 6-phosphate. ATP + D-Fructose <=> ADP + D-Fructose 6-phosphate (R00760, EC 2.7.1.4). Catalysed by fructokinase: Cbs_3497, Cbs_3876, Cbs_5009.
  D-Fructose 6-phosphate => D-Fructose 1,6-bisphosphate. ATP + D-Fructose 6-phosphate <=> ADP + D-Fructose 1,6-bisphosphate (R00756, EC 2.7.1.11). Catalysed by 6-phosphofructokinase 1: Cbs_4852; ATP-dependent phosphofructokinase / diphosphate-dependent phosphofructokinase: Cbs_0584, Cbs_0998.
  D-Fructose 1,6-bisphosphate => D-Fructose 6-phosphate. D-Fructose 1,6-bisphosphate + H2O <=> D-Fructose 6-phosphate + Orthophosphate (R00762, EC 3.1.3.11). Catalysed by fructose-1,6-bisphosphatase III: Cbs_2467, Cbs_4541.
  D-Fructose 6-phosphate <=> D-Fructose 1,6-bisphosphate. Diphosphate + D-Fructose 6-phosphate <=> Orthophosphate + D-Fructose 1,6-bisphosphate (R00764, EC 2.7.1.90). Catalysed by ATP-dependent phosphofructokinase / diphosphate-dependent phosphofructokinase: Cbs_0584, Cbs_0998.
  D-Fructose 1,6-bisphosphate <=> D-Glyceraldehyde 3-phosphate. D-Fructose 1,6-bisphosphate <=> Glycerone phosphate + D-Glyceraldehyde 3-phosphate (R01068, EC 4.1.2.13). Catalysed by fructose-bisphosphate aldolase, class I: Cbs_3039; fructose-bisphosphate aldolase, class II: Cbs_1903, Cbs_4551.
  D-Glyceraldehyde 3-phosphate <=> Glycerone phosphate (R01015, EC 5.3.1.1). Catalysed by triosephosphate isomerase (TIM): tpiA (Cbs_0599).
  D-Fructose 1-phosphate <=> Glycerone phosphate + D-Glyceraldehyde (R02568, EC 4.1.2.13). Catalysed by fructose-bisphosphate aldolase, class I: Cbs_3039; fructose-bisphosphate aldolase, class II: Cbs_1903, Cbs_4551.
  D-Fructose 1-phosphate => D-Fructose 1,6-bisphosphate. ATP + D-Fructose 1-phosphate <=> ADP + D-Fructose 1,6-bisphosphate (R13203, EC 2.7.1.56). Catalysed by 1-phosphofructokinase: Cbs_1843.
  D-Fructose => D-Fructose 1-phosphate. Protein N(pi)-phospho-L-histidine + D-Fructose <=> Protein histidine + D-Fructose 1-phosphate (R03232, EC 2.7.1.202). Catalysed by fructose PTS system EIIBC or EIIC component: Cbs_1844.
  D-Mannose => D-Mannose 6-phosphate. Protein N(pi)-phospho-L-histidine + D-Mannose <=> Protein histidine + D-Mannose 6-phosphate (R02630, EC 2.7.1.191). Catalysed by mannose PTS system EIIA component: Cbs_0963, Cbs_2199, Cbs_2903, Cbs_3344, Cbs_3874, Cbs_4914; mannose PTS system EIIAB component: Cbs_0711, Cbs_1840, Cbs_3873, Cbs_4913; mannose PTS system EIIC component: Cbs_0712, Cbs_3872, Cbs_4912; mannose PTS system EIID component: Cbs_0713, Cbs_3871, Cbs_4911.
  Fructan => D-Fructose. Fructan(n+1) + H2O <=> D-Fructose + Fructan(n) (R00879, EC 3.2.1.80). Catalysed by fructan beta-fructosidase: Cbs_3870.
  L-Rhamnose <=> L-Rhamnulose (R02437, EC 5.3.1.14). Catalysed by L-rhamnose isomerase: Cbs_0446.
  L-Rhamnulose => L-Rhamnulose 1-phosphate. ATP + L-Rhamnulose <=> ADP + L-Rhamnulose 1-phosphate (R03014, EC 2.7.1.5). Catalysed by rhamnulokinase: Cbs_0445.
  L-Rhamnulose 1-phosphate => (S)-Lactaldehyde + Glycerone phosphate. L-Rhamnulose 1-phosphate <=> Glycerone phosphate + (S)-Lactaldehyde (R02263, EC 4.1.2.19). Catalysed by rhamnulose-1-phosphate aldolase: Cbs_0454.
  D-Sorbitol <=> D-Fructose. D-Sorbitol + NAD+ <=> D-Fructose + NADH + H+ (R00875, EC 1.1.1.14). Catalysed by L-iditol 2-dehydrogenase: Cbs_0223, Cbs_0544, Cbs_3890.
  alpha-D-Glucose <=> D-Fructose (R00878, EC 5.3.1.5). Catalysed by xylose isomerase: Cbs_2383.
  D-Sorbitol => Sorbitol 6-phosphate. Protein N(pi)-phospho-L-histidine + D-Sorbitol <=> Protein histidine + Sorbitol 6-phosphate (R05820, EC 2.7.1.198). Catalysed by glucitol/sorbitol PTS system EIIA component: Cbs_0339; glucitol/sorbitol PTS system EIIB component: Cbs_0337; glucitol/sorbitol PTS system EIIC component: Cbs_0336.
  Sorbitol 6-phosphate <=> Sorbose 1-phosphate. Sorbitol 6-phosphate + NADP+ <=> Sorbose 1-phosphate + NADPH + H+ (R03234, EC 1.1.1.-). Catalysed by L-sorbose 1-phosphate reductase: Cbs_0528.
  Sorbitol 6-phosphate <=> D-Fructose 6-phosphate. Sorbitol 6-phosphate + NAD+ <=> D-Fructose 6-phosphate + NADH + H+ (R07133, EC 1.1.1.140). Catalysed by sorbitol-6-phosphate 2-dehydrogenase: Cbs_0340.
  D-Allose 6-phosphate <=> D-Allulose 6-phosphate (R09030, EC 5.3.1.6). Catalysed by ribose 5-phosphate isomerase B: Cbs_0227, Cbs_0407, Cbs_0548.
  D-Mannitol 1-phosphate <=> D-Fructose 6-phosphate. D-Mannitol 1-phosphate + NAD+ <=> D-Fructose 6-phosphate + NADH + H+ (R00758, EC 1.1.1.17). Catalysed by mannitol-1-phosphate 5-dehydrogenase: Cbs_0245, Cbs_0531.
  Mannitol => D-Mannitol 1-phosphate. Protein N(pi)-phospho-L-histidine + Mannitol <=> Protein histidine + D-Mannitol 1-phosphate (R02704, EC 2.7.1.197). Catalysed by mannitol PTS system EIIA component: Cbs_0244, Cbs_0525; mannitol PTS system EIICBA or EIICB component: Cbs_0242, Cbs_0527.

This pathway is Fructose and mannose metabolism - Clostridium beijerinckii ATCC 35702.
KEGG pathway cbz00051
Class: Metabolism > Carbohydrate metabolism
